One subsystem of M. barkeri iAF692 (zakandrewking/Theseus), a genome-scale metabolic model of an organism or community that the file does not name: 7 reactions and 13 genes.

1. NAD synthase (nh3), EC 6.3.1.5
   ATP + Deamino-NAD+ + Ammonium => AMP + H+ + NAD+ + Diphosphate  (cytosol)
   Genes: Mbar_A0269 or Mbar_A2320

2. glutamine synthetase, EC 6.3.1.2
   ATP + L-Glutamate + Ammonium => ADP + L-Glutamine + H+ + Phosphate  (cytosol)
   Genes: Mbar_A2180 or Mbar_A0666

3. glutamyl-tRNA(Gln) amidotransferase, EC 6.3.5.7
   ATP + L-Glutamine + L-Glutamyl-tRNA(Gln) + H2O => ADP + L-Glutaminyl-tRNA(Gln) + L-Glutamate + H+ + Phosphate  (cytosol)
   Genes: (Mbar_A0882) and (Mbar_A0883) and (Mbar_A2389 or Mbar_A0884)
   Evidence: PMID 10430557

4. Glutamyl-tRNA synthetase, EC 6.1.1.17
   ATP + L-Glutamate + tRNA (Glu) => AMP + L-Glutamyl-tRNA(Glu) + Diphosphate  (cytosol)
   Genes: Mbar_A1470

5. Glutamyl-tRNA synthetase (Gln), EC 6.1.1.17
   ATP + L-Glutamate + tRNA(Gln) => AMP + L-Glutamyl-tRNA(Gln) + Diphosphate  (cytosol)
   Genes: Mbar_A1470
   Evidence: PMID 10430557

6. GMP synthase, EC 6.3.5.2
   ATP + L-Glutamine + H2O + Xanthosine 5'-phosphate => AMP + L-Glutamate + GMP + 2 H+ + Diphosphate  (cytosol)
   Genes: Mbar_A2989 or Mbar_A1178 or Mbar_A1837 or Mbar_A0919

7. NAD synthase (glutamine-hydrolysing), EC 6.3.5.1
   ATP + Deamino-NAD+ + L-Glutamine + H2O => AMP + L-Glutamate + H+ + NAD+ + Diphosphate  (cytosol)
   Genes: Mbar_A0269 or Mbar_A2320

Genes: Mbar_A2180, Mbar_A0666, Mbar_A0882, Mbar_A0883, Mbar_A2389, Mbar_A0884, Mbar_A1470, Mbar_A2989, Mbar_A1178, Mbar_A1837, Mbar_A0919, Mbar_A0269, Mbar_A2320

Subsystem: Glutamine Metabolism